Nicotinate and nicotinamide metabolism in an organism or community that the file does not name
Subsystem of S17_minglc_871_04-11-2021 (andreas-wagner-uzh/community-assembly-2022), a genome-scale metabolic model of an organism or community that the file does not name. It holds 6 reactions.
The model file names no subsystems; reactions are grouped by the subsystem or pathway that their identifiers have in BiGG, VMH, KEGG or MetaCyc, so a group may be only a fragment of its pathway.

- NADP + L-Aspartate -> NADPH + H+ + iasp in the cytosol. L-aspartate:NADP+ oxidoreductase (deaminating), no gene assigned.
- H2O + Nicotinamide -> NH3 + Niacin in the cytosol. Nicotinamide amidohydrolase, no gene assigned.
- H2O + NADP + Niacin -> NADPH + H+ + 6-Hydroxynicotinate in the cytosol. nicotinate:NADP+ 6-oxidoreductase (hydroxylating), no gene assigned.
- H2O + Nicotinate ribonucleotide <-> Phosphate + Nicotinate D-ribonucleoside in the cytosol. Nicotinate D-ribonucleotide phosphohydrolase, no gene assigned.
- H2O + ATP + L-Glutamine + dnad -> NAD + PPi + AMP + L-Glutamate in the cytosol. Deamido-NAD+:L-glutamine amido-ligase (AMP-forming), no gene assigned.
- H2O + H+ + Nicotinamide ribonucleotide -> Phosphate + N-Ribosylnicotinamide in the cytosol. Nicotinamide ribonucleotide phosphohydrolase, no gene assigned.